AGORA 1.03 Silanimonas lenta DSM 16282: Oxidative phosphorylation
Organism: Silanimonas lenta DSM 16282
3 reactions and 7 genes.

reaction | equation | compartment | EC | gene rule | PMID
CYO1b: cytochrome-c oxidase (2 protons) | 2 Ferrocytochrome C + 2 proton + 0.5 O2 → 2 Ferricytochrome c + Water | cytosol | - | g.207277.CDS.1982 or g.207277.CDS.2372 or g.207277.CDS.2376 or g.207277.CDS.2157 or g.207277.CDS.2236 or g.207277.CDS.2198 | -
CYOO3: cytochrome-c oxidase (H+/e- = 2) | 2 Ferrocytochrome C [cytosol] + 6 proton [cytosol] + 0.5 O2 [cytosol] → 2 Ferricytochrome c [cytosol] + Water [cytosol] + 4 proton [extracellular space] | several | 1.9.3.1 | g.207277.CDS.1982 and unknown gene and g.207277.CDS.2198 and g.207277.CDS.2376 | -
PPA: Inorganic Diphosphatase | Water + Diphosphate → proton + 2 hydrogenphosphate | cytosol | 3.6.1.1 | g.207277.CDS.2393 | -

Genes: g.207277.CDS.1982, g.207277.CDS.2372, g.207277.CDS.2376, g.207277.CDS.2157, g.207277.CDS.2236, g.207277.CDS.2198, g.207277.CDS.2393